Arginine and proline metabolism in Bacillus mycoides CER057
Subsystem of AGORA2 Bacillus mycoides CER057, a genome-scale metabolic model of Bacillus mycoides CER057, version 2.01. It holds 48 reactions and 86 genes.

1. 5-deoxyadenosine nuclosidase (5DOAN)
   5-Deoxyadenosine + H2O -> 5-deoxyribose + Adenine  (cytosol)

2. N-acetylornithine carbamoyltransferase (ACOCT), EC 2.1.3.9
   N(2)-acetyl-L-ornithine + Carbamoyl phosphate -> N-Acetyl-L-citrulline + phosphate  (cytosol)
   Genes: WP_002128574.1 or IEW_RS16945

3. acetylornithine transaminase (ACOTA), EC 2.6.1.11
   N(2)-acetyl-L-ornithine + 2-Oxoglutarate <-> 2-acetamido-5-oxopentanoate + L-glutamate  (cytosol)
   Genes: 1053198.3.4024_7.peg

4. glutamate 5-kinase (GLU5K), EC 2.7.2.11
   ATP + L-glutamate -> ADP + L-Glutamate 5-phosphate  (cytosol)
   Genes: 1053198.3.2799.peg

5. Glutamate-5-semialdehyde dehydrogenase, reversible (G5SDr), EC 1.2.1.41
   L-Glutamate 5-phosphate + H+ + NADPH <-> L-Glutamate 5-semialdehyde + NADP+ + phosphate  (cytosol)
   Genes: 1053198.3.2798.peg

6. ornithine transacetylase (ORNTAC), EC 2.3.1.35
   N(2)-acetyl-L-ornithine + L-glutamate <-> N-acetyl-L-glutamate(2-) + Ornithine  (cytosol)
   Genes: 1053198.3.2094_17.peg

7. acetylglutamate kinase (ACGK), EC 2.7.2.8
   N-acetyl-L-glutamate(2-) + ATP -> N-acetyl-L-gamma-glutamyl phosphate(3-) + ADP  (cytosol)
   Genes: 1053198.3.4023_19_1.peg

8. L-Arginine:glycine amidinotransferase (ARGAMDTR)
   4-Aminobutanoate + L-arginine <-> 4-Guanidinobutanoate + Ornithine  (cytosol)
   Genes: IEW_RS02685 or IEW_RS15580

9. 4-Guanidinobutanoate amidinohydrolase (4GBTAH)
   4-Guanidinobutanoate + H2O <-> 4-Aminobutanoate + Urea  (cytosol)
   Genes: IEW_RS21285

10. urease (UREA), EC 3.5.1.5
   H2O + 2 H+ + Urea -> CO2 + 2 Ammonium  (cytosol)
   Genes: (IEW_RS16705 and IEW_RS16710 and IEW_RS16715) or ((WP_000594929.1 or IEW_RS16690) and (WP_002128523.1 or IEW_RS16685) and (WP_002128524.1 or IEW_RS16695) and (WP_000582803.1 or IEW_RS16700))

11. ornithine cyclodeaminase (ORNCD), EC 4.3.1.12
   Ornithine -> Ammonium + L-proline  (cytosol)
   Genes: 1053198.3.746.peg

12. L-ProlineNADP+ 5-oxidoreductase (P5CRyr), EC 1.5.1.2
   NADP+ + L-proline <-> 1-Pyrroline-5-carboxylate + 2 H+ + NADPH  (cytosol)
   Genes: (WP_002129014.1 or WP_002124750.1 or IEW_RS19575 or WP_002127910.1 or IEW_RS13655 or IEW_RS00590) or IEW_RS20530

13. L-Proline,2-oxoglutarate:oxygen oxidoreductase (4-hydroxylating) (PAOOX), EC 1.14.11.2
   2-Oxoglutarate + O2 + L-proline -> trans-4-hydroxy-L-proline + CO2 + Succinate  (cytosol)
   Genes: IEW_RS20080

14. trans-4-Hydroxy-L-proline 2-epimerase (4HPROI), EC 5.1.1.8
   trans-4-hydroxy-L-proline <-> cis-4-Hydroxy-D-proline  (cytosol)
   Genes: IEW_RS12895

15. cis-4-Hydroxy-D-proline:oxygen oxidoreductase (deaminating) (4HPROOX), EC 1.4.3.3
   cis-4-Hydroxy-D-proline + O2 -> 1-Pyrroline-4-hydroxy-2-carboxylate + Hydrogen peroxide + H+  (cytosol)
   Genes: IEW_RS12900

16. 1-Pyrroline-4-hydroxy-2-carboxylate aminohydrolase (decyclizing) (1P4H2CBXLAH), EC 3.5.4.22
   1-Pyrroline-4-hydroxy-2-carboxylate + H2O + H+ <-> 2,5-Dioxopentanoate + Ammonium  (cytosol)
   Genes: IEW_RS12885 or IEW_RS19445

17. Proline dehydrogenase (trans-4-Hydroxy-L-proline) (PROD3), EC 1.5.99.8
   trans-4-hydroxy-L-proline + FAD <-> L-1-Pyrroline-3-hydroxy-5-carboxylate + FADH2 + H+  (cytosol)
   Genes: IEW_RS23845

18. L-ProlineNAD+ 5-Oxidoreductase (PRO1x), EC 1.5.1.2, 1.5.99.8
   NAD+ + L-proline -> 1-Pyrroline-5-carboxylate + 2 H+ + NADH  (cytosol)
   Genes: WP_002129014.1 or WP_002124750.1 or WP_002127910.1 or IEW_RS19575 or IEW_RS13655 or IEW_RS00590

19. Proline Dehydrogenase (PROD2), EC 1.5.-.-, 1.5.99.8
   FAD + L-proline -> 1-Pyrroline-5-carboxylate + FADH2 + H+  (cytosol)
   Genes: IEW_RS23845

20. proline racemase (PROLR), EC 5.1.1.4
   L-proline <-> D-proline  (cytosol)
   Genes: (WP_002125583.1 or WP_002127764.1) or IEW_RS12895

21. ornithine transaminase (ORNTA), EC 2.6.1.13
   2-Oxoglutarate + Ornithine -> L-Glutamate 5-semialdehyde + L-glutamate  (cytosol)
   Genes: IEW_RS04980

22. Adenosylmethionine Decarboxylase (ADMDC), EC 4.1.1.50
   S-Adenosyl-L-methionine + H+ -> S-Adenosylmethioninamine + CO2  (cytosol)
   Genes: IEW_RS24770 or IEW_RS21665

23. allophanate hydrolase (ALPHNH), EC 3.5.1.54
   Allophanate + H2O + 3 H+ -> 2 CO2 + 2 Ammonium  (cytosol)
   Genes: IEW_RS14065 and IEW_RS14060

24. amidase (AMID), EC 3.5.1.4
   4-Guanidinobutanamide + H2O -> 4-Guanidinobutanoate + Ammonium  (cytosol)
   Genes: IEW_RS19065

25. amidase (AMID2), EC 3.5.1.4
   H2O + 2-Phenylacetamide -> Ammonium + phenylacetate  (cytosol)
   Genes: IEW_RS19065

26. amidase (AMID4), EC 3.5.1.4
   Acetamide + H2O -> Acetate + Ammonium  (cytosol)
   Genes: IEW_RS19065

27. amidase (AMID5), EC 3.5.1.4
   Acrylamide + H2O -> acrylate + Ammonium  (cytosol)
   Genes: IEW_RS19065

28. arginine decarboxylase (ARGDC), EC 4.1.1.19
   L-arginine + H+ -> agmatinium(2+) + CO2  (cytosol)
   Genes: WP_002130200.1 or IEW_RS18695 or WP_002128878.1

29. Agmantine deiminase (AGMD), EC 3.5.3.12
   agmatinium(2+) + H2O -> N-Carbamoylputrescine + Ammonium  (cytosol)
   Genes: IEW_RS27325 or WP_002128429.1 or WP_002128422.1

30. agmatinase (AGMT), EC 3.5.3.11
   agmatinium(2+) + H2O -> Putrescine + Urea  (cytosol)
   Genes: IEW_RS25535 or WP_002130100.1

31. Spermidine:putrescine 4-aminobutyltransferase (PSCNABT)
   Putrescine + Spermidine <-> trimethylenediaminium + Homospermidine  (cytosol)
   Genes: (WP_002067146.1 or IEW_RS20180) or WP_002068601.1

32. Putrescine:putrescine 4-aminobutyltransferase (ammonia-forming) (PTRCABT)
   2 Putrescine <-> Homospermidine + Ammonium  (cytosol)
   Genes: WP_002067146.1 or IEW_RS20180

33. Putrescine Transaminase (PTRCTA), EC 2.6.1.29
   2-Oxoglutarate + Putrescine -> 4-Aminobutanal + L-glutamate  (cytosol)
   Genes: WP_002126208.1 or IEW_RS06120

34. Creatinine iminohydrolase (CRTNIH)
   creatinine + H2O + H+ <-> N-Methylhydantoin + Ammonium  (cytosol)
   Genes: IEW_RS19455

35. L-Erythro-4-Hydroxyglutamate:2-Oxoglutarate Aminotransferase (EHGLAT), EC 2.6.1.1
   2-Oxoglutarate + erythro-4-hydroxy-L-glutamate(1-) -> 4-hydroxy-2-oxoglutarate(2-) + L-glutamate  (cytosol)
   Genes: IEW_RS17425 or WP_002011860.1 or IEW_RS13920 or IEW_RS07040 or IEW_RS08925

36. gamma-glutamyl-gamma aminobutyric acid dehydrogenase (GGGABADr), EC 1.2.1.-
   gamma-glutamyl-gamma-butyraldehyde + H2O + NADP+ <-> gamma-glutamyl-gamma aminobutyric acid + 2 H+ + NADPH  (cytosol)
   Genes: WP_002014577.1 or IEW_RS10880 or WP_002127352.1 or IEW_RS17645

37. gamma-glutamyl-gamma-aminobutyric acid hydrolase (GGGABAH), EC 3.5.1.94
   gamma-glutamyl-gamma aminobutyric acid + H2O -> 4-Aminobutanoate + L-glutamate  (cytosol)
   Genes: WP_002129429.1

38. Gamma-glutamyl-gamma aminobutyric acid dehydrogenase, NAD (GGGABARr), EC 1.2.1.-
   gamma-glutamyl-gamma-butyraldehyde + H2O + NAD+ <-> gamma-glutamyl-gamma aminobutyric acid + 2 H+ + NADH  (cytosol)
   Genes: IEW_RS10880 or WP_002127352.1 or WP_002014577.1 or IEW_RS17645

39. S-Adenosyl-L-methionine:[myelin-basic-protein]-arginine N-omega methyltransferase (MBPAOMT)
   S-Adenosyl-L-methionine + [Myeline basic protein] L-arginine <-> S-Adenosyl-L-homocysteine + H+ + [Myeline basic protein] N(omega)-methyl-L-arginine  (cytosol)
   Genes: WP_002129103.1

40. methylthioadenosine nucleosidase (MTAN), EC 3.2.2.16
   5-Methylthioadenosine + H2O -> 5-Methylthio-D-ribose + Adenine  (cytosol)
   Genes: (IEW_RS13050 or IEW_RS20735 or WP_002128267.1 or IEW_RS11655 or IEW_RS13055) and (IEW_RS13055 or WP_002127507.1 or IEW_RS11655 or IEW_RS20735 or IEW_RS13050)

41. 5-methylthioribose kinase (MTRK), EC 2.7.1.100
   5-Methylthio-D-ribose + ATP -> 5-Methylthio-5-deoxy-D-ribose 1-phosphate + ADP + H+  (cytosol)
   Genes: (IEW_RS01355 or IEW_RS19060) or (WP_002124934.1 or WP_002131201.1)

42. 5-Methylthioribose-1-Phosphate Isomerase (MTRI), EC 5.3.1.23
   5-Methylthio-5-deoxy-D-ribose 1-phosphate <-> 5-Methylthio-5-deoxy-D-ribulose 1-phosphate  (cytosol)
   Genes: IEW_RS01360 or IEW_RS19055

43. 5-Methylthio-5-Deoxy-D-Ribulose 1-Phosphate Dehydratase (MDRPD), EC 4.2.1.109
   5-Methylthio-5-deoxy-D-ribulose 1-phosphate -> 2,3-diketo-5-methylthio-1-phosphopentane + H2O  (cytosol)
   Genes: IEW_RS19085

44. Nitric Oxide Synthase (Intermediate Forming) (NOS1), EC 1.14.13.39
   L-arginine + H+ + NADPH + O2 -> H2O + NADP+ + N-(omega)-Hydroxyarginine  (cytosol)
   Genes: IEW_RS25910 or WP_002089906.1

45. N-(omega)-Hydroxyarginine,NADPH:oxygen oxidoreductase (nitric-oxide-forming) (NWHARGOX), EC 1.14.13.165
   NADPH + 2 N-(omega)-Hydroxyarginine + 2 O2 -> 2 L-citrulline + 2 H2O + H+ + NADP+ + 2 Nitric oxide  (cytosol)
   Genes: WP_002089906.1 or IEW_RS25910

46. Succinylglutamic semialdehyde dehydrogenase (SGSAD), EC 1.2.1.71
   H2O + NAD+ + N2-Succinyl-L-glutamate 5-semialdehyde -> 2 H+ + NADH + N2-Succinyl-L-glutamate  (cytosol)
   Genes: IEW_RS27025

47. Spermidine acetyltransferase (SPMDAT1), EC 2.3.1.57
   Acetyl-CoA + Spermidine -> N(1)-acetylspermidinium(2+) + CoA + H+  (cytosol)
   Genes: IEW_RS24225 or WP_002112781.1

48. Spermidine acetyltransferase (N8) (SPMDAT2), EC 2.3.1.57, 2.6.1.29
   Acetyl-CoA + Spermidine -> CoA + H+ + N(8)-acetylspermidinium(2+)  (cytosol)
   Genes: IEW_RS24225 or WP_002112781.1

Genes: IEW_RS12885, IEW_RS19445, IEW_RS21285, IEW_RS12895, IEW_RS12900, 1053198.3.4023_19_1.peg, WP_002128574.1, IEW_RS16945, 1053198.3.4024_7.peg, IEW_RS24770, IEW_RS21665, IEW_RS27325, WP_002128429.1, WP_002128422.1, IEW_RS25535, WP_002130100.1, IEW_RS14065, IEW_RS14060, IEW_RS19065, IEW_RS02685, IEW_RS15580, WP_002130200.1, IEW_RS18695, WP_002128878.1, IEW_RS19455, IEW_RS17425, WP_002011860.1, IEW_RS13920, IEW_RS07040, IEW_RS08925, 1053198.3.2798.peg, WP_002014577.1, IEW_RS10880, WP_002127352.1, IEW_RS17645, WP_002129429.1, 1053198.3.2799.peg, WP_002129103.1, IEW_RS19085, IEW_RS13050, IEW_RS20735, WP_002128267.1, IEW_RS11655, IEW_RS13055, WP_002127507.1, IEW_RS01360, IEW_RS19055, IEW_RS01355, IEW_RS19060, WP_002124934.1, WP_002131201.1, IEW_RS25910, WP_002089906.1, 1053198.3.746.peg, IEW_RS04980, 1053198.3.2094_17.peg, WP_002129014.1, WP_002124750.1, IEW_RS19575, WP_002127910.1, IEW_RS13655, IEW_RS00590, IEW_RS20530, IEW_RS20080, IEW_RS23845, WP_002125583.1, WP_002127764.1, WP_002067146.1, IEW_RS20180, WP_002068601.1, WP_002126208.1, IEW_RS06120, IEW_RS27025, IEW_RS24225, WP_002112781.1, IEW_RS16705, IEW_RS16710, IEW_RS16715, WP_000594929.1, IEW_RS16690, WP_002128523.1, IEW_RS16685, WP_002128524.1, IEW_RS16695, WP_000582803.1, IEW_RS16700